One subsystem of maripaludis_filled_KBase_model (PriceLab/probannopy), a genome-scale metabolic model of an organism or community that the file does not name: 16 reactions and 1 gene.
The model file names no subsystems; reactions are grouped by the subsystem or pathway that their identifiers have in BiGG, VMH, KEGG or MetaCyc, so a group may be only a fragment of its pathway.

1. CTP:3-deoxy-D-manno-octulosonate cytidylyltransferase, EC 2.7.7.38
   CTP + KDO -> PPi + H+ + CMP-KDO  (cytosol_0)
   Genes: kb|g.575.peg.89

2. CMP 3 deoxy D manno oct 2 ulosonate KDO lipid IVA 3 deoxy D manno oct 2 ulosonate transferase, EC 2.4.99.13
   CMP-KDO + KDO-lipid IV(A) -> kdo2-lipid iva + H+ + CMP  (cytosol_0)
   Genes: unknown gene

3. Endotoxin Synthesis (lauroyl transferase), EC 2.3.1.-, 2.3.1.241
   Dodecanoyl-ACP + kdo2-lipid iva -> Lauroyl-KDO2-lipid IV(A) + ACP  (cytosol_0)
   Genes: unknown gene

4. Endotoxin Synthesis (myristoyl transferase), EC 2.3.1.-
   Myristoyl-ACP + Lauroyl-KDO2-lipid IV(A) -> ACP + kdo2-lipid a  (cytosol_0)
   Genes: unknown gene

5. CMP 3 deoxy D manno oct 2 ulosonate lipid IVA 3 deoxy D manno oct 2 ulosonate transferase, EC 2.4.99.12
   Lipid IV(A) + CMP-KDO -> CMP + H+ + KDO-lipid IV(A)  (cytosol_0)
   Genes: unknown gene

6. 3 Hydroxytetradecanoly acyl carrier protein UDP N acetyl glucosamine 3 O 3 hydroxytetradecanoyltransferase, EC 2.3.1.129
   H+ + UDP-N-acetylglucosamine + HMA -> ACP + UDP-3-O-(beta-hydroxymyristoyl)-N-acetylglucosamine  (cytosol_0)
   Genes: unknown gene

7. UDP 3 O 3R 3 hydroxymyristoyl N acetylglucosamine amidohydrolase, EC 3.5.1.108
   H2O + UDP-3-O-(beta-hydroxymyristoyl)-N-acetylglucosamine -> Acetate + UDP-3-O-(beta-hydroxymyristoyl)-D-glucosamine  (cytosol_0)
   Genes: unknown gene

8. 3R 3 hydroxymyristoyl acyl carrier protein UDP 3 O 3R 3 hydroxymyristoyl alpha D glucosamine N acetyltransferase, EC 2.3.1.191
   UDP-3-O-(beta-hydroxymyristoyl)-D-glucosamine + HMA -> ACP + UDP-2,3-bis(3-hydroxytetradecanoyl)glucosamine  (cytosol_0)
   Genes: unknown gene

9. UDP 2 3 bis3 hydroxytetradecanoylglucosamine 2 3 bis 3 hydroxytetradecanoyl alpha D glucosaminyl 1 phosphate 2 3 bis3 hydroxytetradecanoyl glucosaminyltransferase, EC 2.4.1.182
   Lipid X + UDP-2,3-bis(3-hydroxytetradecanoyl)glucosamine -> Lipid A disaccharide + UDP  (cytosol_0)
   Genes: unknown gene

10. ATP 2 3 2 3 tetrakis3 hydroxytetradecanoyl D glucosaminyl beta D 1 6 glucosaminyl alpha phosphate 4 O phosphotransferase, EC 2.7.1.130
   ATP + Lipid A disaccharide -> H+ + ADP + Lipid IV(A)  (cytosol_0)
   Genes: unknown gene

11. UDP 2 3 bis3R 3 hydroxymyristoyl alpha D glucosamine 2 3 bis3R 3 hydroxymyristoyl beta D glucosaminyl 1 phosphate phosphohydrolase, EC 3.6.1.54
   UDP-2,3-bis(3-hydroxytetradecanoyl)glucosamine + H2O -> Lipid X + 2 H+ + UMP  (cytosol_0)
   Genes: unknown gene

12. D glycero beta D manno heptose 7 phosphate aldose ketose isomerase, EC 5.3.1.28
   Sedoheptulose7-phosphate -> D-Glycero-D-manno-heptose7-phosphate  (cytosol_0)
   Genes: unknown gene

13. ATP D glycero beta D manno heptose 7 phosphate 1 phosphotransferase, EC 2.7.1.167
   ATP + D-Glycero-D-manno-heptose7-phosphate -> H+ + D-Glycero-D-manno-heptose1-7-bisphosphate + ADP  (cytosol_0)
   Genes: unknown gene

14. D glycero beta D manno heptose 1 7 bisphosphate 7 phosphohydrolase, EC 3.1.3.82
   H2O + D-Glycero-D-manno-heptose1-7-bisphosphate -> D-Glycero-D-manno-heptose1-phosphate + Phosphate  (cytosol_0)
   Genes: unknown gene

15. ATP D glycero beta D manno heptose 1 phosphate adenylyltransferase, EC 2.7.7.70
   D-Glycero-D-manno-heptose1-phosphate + ATP -> ADP-D-glycero-D-manno-heptose + PPi  (cytosol_0)
   Genes: unknown gene

16. ADP-D-glycero-D-manno-heptose 6-epimerase, EC 5.1.3.20
   ADP-D-glycero-D-manno-heptose -> ADP-L-glycero-D-manno-heptose  (cytosol_0)
   Genes: unknown gene

Subsystem: Lipopolysaccharide biosynthesis